SRR9275332.asm1 (Gibbons-Lab/2021_microbiome_course_data): Secondary transporters
Organism: an organism or community that the file does not name
7 reactions and 4 genes.
The model file names no subsystems; reactions are grouped by the subsystem or pathway that their identifiers have in BiGG, VMH, KEGG or MetaCyc, so a group may be only a fragment of its pathway.

- Cellobiose [extracellular space] + H+ [extracellular space] -> Cellobiose [cytosol] + H+ [cytosol]. CELBt2, encoded by k141_1_51.
- Beta D-Galactose [extracellular space] + H+ [extracellular space] -> Beta D-Galactose [cytosol] + H+ [cytosol]. GALt2_3, encoded by k141_1_51.
- Alpha D-glucose [extracellular space] + H+ [extracellular space] -> Alpha D-glucose [cytosol] + H+ [cytosol]. GLCAt2, encoded by k141_1_51.
- H+ [extracellular space] + L-Malate [cytosol] -> H+ [cytosol] + L-Malate [extracellular space]. MALt3r, encoded by k141_37_121.
- H+ [extracellular space] + Sodium [extracellular space] -> H+ [cytosol] + Sodium [cytosol]. NAt6, encoded by k141_46_211.
- H+ [extracellular space] + D-Sorbitol [extracellular space] -> H+ [cytosol] + D-Sorbitol [cytosol]. D sorbitol transport in via proton symport, encoded by k141_1_51.
- Uracil [extracellular space] + Xanthine [extracellular space] -> Uracil [cytosol] + Xanthine [cytosol]. XANt3, encoded by k141_33_13.